One subsystem of miBC2022_Anaerotardibacter_muris_CLA_AA_M13-draft (thh32/MiMiC2), a genome-scale metabolic model of an organism or community that the file does not name: 14 reactions and 11 genes.

reaction | equation | compartment | EC | gene rule | PMID
acetyl-CoA:phosphate acetyltransferase | Phosphate + Acetyl-CoA ⇌ CoA + Acetylphosphate | cytosol | 2.3.1.8 | NODE_3_length_236490_cov_50.923722_196658_197632 | -
2-phospho-D-glycerate hydro-lyase (phosphoenolpyruvate-forming) | 2-Phospho-D-glycerate ⇌ H2O + Phosphoenolpyruvate | cytosol | 4.2.1.11 | NODE_2_length_297936_cov_54.711142_126005_124716 | -
(S)-Lactate:NAD+ oxidoreductase | NAD + L-Lactate ⇌ Pyruvate + H+ + NADH | cytosol | 1.1.1.27 | NODE_6_length_118137_cov_52.787489_92848_93759 | -
D-glucose-6-phosphate aldose-ketose-isomerase | D-glucose-6-phosphate ⇌ D-fructose-6-phosphate | cytosol | 5.3.1.9 | - | -
beta-D-Glucose 6-phosphate ketol-isomerase | beta-D-Glucose 6-phosphate ⇌ D-fructose-6-phosphate | cytosol | 5.3.1.9 | - | -
Glycerol:NAD+ oxidoreductase | NAD + Glycerol ⇌ H+ + NADH + D-Glyceraldehyde | cytosol | 1.1.1.21, 1.1.1.139 | NODE_1_length_475860_cov_74.251346_313470_314249 or NODE_1_length_475860_cov_74.251346_74431_75231 or NODE_1_length_475860_cov_74.251346_69775_70548 or NODE_9_length_81827_cov_67.621713_72438_73238 | -
D-Glyceraldehyde-3-phosphate:NAD+ oxidoreductase(phosphorylating) | Phosphate + NAD + Glyceraldehyde3-phosphate ⇌ H+ + NADH + 1,3-Bisphospho-D-glycerate | cytosol | 1.2.1.12 | NODE_3_length_236490_cov_50.923722_95657_96646 | -
ATP:3-phospho-D-glycerate 1-phosphotransferase | ATP + 3-Phosphoglycerate ⇌ ADP + 1,3-Bisphospho-D-glycerate | cytosol | 2.7.2.3 | NODE_3_length_236490_cov_50.923722_96784_97950 | -
2-Phospho-D-glycerate 2,3-phosphomutase | 2-Phospho-D-glycerate ⇌ 3-Phosphoglycerate | cytosol | 5.4.2.12 | NODE_3_length_236490_cov_50.923722_98782_100302 | -
Retinol:NAD+ oxidoreductase | NAD + Retinol ⇌ H+ + NADH + Retinal | cytosol | 1.1.1.105 | NODE_1_length_475860_cov_74.251346_80471_81286 | -
alpha-D-Glucose 6-phosphate ketol-isomerase | D-glucose-6-phosphate ⇌ beta-D-Glucose 6-phosphate | cytosol | 5.3.1.9 | - | -
3-Mercaptolactate:NAD+ oxidoreductase | NAD + 3-Mercaptolactate ⇌ H+ + NADH + Mercaptopyruvate | cytosol | 1.1.1.27 | NODE_6_length_118137_cov_52.787489_92848_93759 | -
3-Phospho-D-erythronate hydro-lyase | 3-Phospho-D-erythronate ⇌ H2O + Phosphoenol-4-deoxy-3-tetrulosonate | cytosol | 4.2.1.11 | NODE_2_length_297936_cov_54.711142_126005_124716 | -
alpha-D-Glucose 6-phosphate ketol-isomerase | 6-O-phosphonato-alpha-D-glucopyranose ⇌ 6-O-phosphonato-beta-D-fructofuranose | cytosol | 5.3.1.9 | - | -

Subsystem: heterolactic fermentation